AGORA2 Ruminiclostridium nov ERR1022440: Glyoxylate and dicarboxylate metabolism
Organism: Ruminiclostridium nov ERR1022440
7 reactions and 6 genes.

reaction | equation | compartment | EC | gene rule | PMID
hydroxypyruvate isomerase | 3-hydroxypyruvate ⇌ 2-Hydroxy-3-oxopropanoate | cytosol | 5.3.1.22 | ERR1022440.contigs.RAST.CDS.1953 | -
Phosphoglycolate Phosphatase | 2-phosphonatoglycolate(3-) + H2O → glycolate + phosphate | cytosol | 3.1.3.18 | ERR1022440.contigs.RAST.CDS.121 or ERR1022440.contigs.RAST.CDS.901 | -
Glycolate oxidase | glycolate + O2 → glyoxylate + Hydrogen peroxide | cytosol | 1.1.3.15 | ERR1022440.contigs.RAST.CDS.764 and unknown gene | -
Glycolate oxidase | glycolate + Ubiquinone-8 → glyoxylate + Ubiquinol-8 | cytosol | 1.1.3.15 | unknown gene and ERR1022440.contigs.RAST.CDS.764 and unknown gene | -
Glycolate oxidase | glycolate + Menaquinone 8 → glyoxylate + Menaquinol 8 | cytosol | 1.1.3.15 | unknown gene and ERR1022440.contigs.RAST.CDS.764 and unknown gene | -
Glycolate oxidase | 2-Demethylmenaquinone 8 + glycolate → 2-Demethylmenaquinol 8 + glyoxylate | cytosol | 1.1.3.15 | unknown gene and ERR1022440.contigs.RAST.CDS.764 and unknown gene | -
L(+)-tartrate dehydratase | L-tartrate → H2O + Oxaloacetate | cytosol | 4.2.1.32 | ERR1022440.contigs.RAST.CDS.76 or ERR1022440.contigs.RAST.CDS.2892 | -

Genes: ERR1022440.contigs.RAST.CDS.764, ERR1022440.contigs.RAST.CDS.1953, ERR1022440.contigs.RAST.CDS.121, ERR1022440.contigs.RAST.CDS.901, ERR1022440.contigs.RAST.CDS.76, ERR1022440.contigs.RAST.CDS.2892